Pathway: Homologous recombination - Marinobacter sp. RI1
KEGG pathway mrx03440
Organism: Marinobacter sp. RI1 (Prokaryotes > Bacteria > other Gammaproteobacteria > Marinobacter)
Projected from a reference pathway through KEGG orthologs, so not all of it need apply to this organism.
Only part of this genome's gene assignments is listed here.
Class: Genetic Information Processing > Replication and repair

Homologous recombination (HR) is essential for the accurate repair of DNA double-strand breaks (DSBs), potentially lethal lesions. HR takes place in the late S-G2 phase of the cell cycle and involves the generation of a single-stranded region of DNA, followed by strand invasion, formation of a Holliday junction, DNA synthesis using the intact strand as a template, branch migration and resolution. It is investigated that RecA/Rad51 family proteins play a central role. The breast cancer susceptibility protein Brca2 and the RecQ helicase BLM (Bloom syndrome mutated) are tumor suppressors that maintain genome integrity, at least in part, through HR.

Genes
- pnp (MspRI1_11040): polyribonucleotide nucleotidyltransferase [K00962; EC 2.7.7.8]
- ruvC (MspRI1_25010): crossover junction endodeoxyribonuclease RuvC [K01159; EC 3.1.21.10]
- dnaB (MspRI1_31850): replicative DNA helicase [K02314; EC 5.6.2.3]
- dnaG (MspRI1_00390): DNA primase [K02316; EC 2.7.7.101]
- polA (MspRI1_00620): DNA polymerase I [K02335; EC 2.7.7.7]
- dnaE (MspRI1_18960): DNA polymerase III subunit alpha [K02337; EC 2.7.7.7]
- dnaN (MspRI1_04960): DNA polymerase III subunit beta [K02338; EC 2.7.7.7]
- holA (MspRI1_15990): DNA polymerase III subunit delta [K02340; EC 2.7.7.7]
- dnaX (MspRI1_24200): DNA polymerase III subunit gamma/tau [K02343; EC 2.7.7.7]
- topB (MspRI1_18210): DNA topoisomerase III [K03169; EC 5.6.2.1]
- ruvB (MspRI1_24990): holliday junction DNA helicase RuvB [K03551; EC 5.6.2.4]
- recA (MspRI1_28750): recombination protein RecA [K03553]
- recX (MspRI1_18650): regulatory protein [K03565]
- recD (MspRI1_04880): exodeoxyribonuclease V alpha subunit [K03581; EC 3.1.11.5]
- recB (MspRI1_04870): exodeoxyribonuclease V beta subunit [K03582; EC 3.1.11.5]
- recC (MspRI1_04860): exodeoxyribonuclease V gamma subunit [K03583; EC 3.1.11.5]
- recO (MspRI1_30770): DNA repair protein RecO (recombination protein O) [K03584]
- recF (MspRI1_04940): DNA replication and repair protein RecF [K03629]
- recN (MspRI1_10840): DNA repair protein RecN (Recombination protein N) [K03631]
- recQ (MspRI1_22630): ATP-dependent DNA helicase RecQ [K03654; EC 5.6.2.4]
- recG (MspRI1_00460): ATP-dependent DNA helicase RecG [K03655; EC 5.6.2.4]
- pcrA (MspRI1_07540): ATP-dependent DNA helicase UvrD/PcrA/SRS2 [K03657; EC 5.6.2.4]
- uvrD (MspRI1_07660): ATP-dependent DNA helicase UvrD/PcrA/SRS2 [K03657; EC 5.6.2.4]
- recJ (MspRI1_31040): single-stranded-DNA-specific exonuclease [K07462; EC 3.1.-.-]
